A KEGG organism pathway
Organism: Citrobacter telavivensis (Prokaryotes > Bacteria > Enterobacteria > Citrobacter) (part 2 of 3)
Projected from a reference pathway through KEGG orthologs, so not all of it need apply to this organism.

## Reaction sequence 14
3) (2R,3S)-3-Isopropylmalate => 4-Methyl-2-oxopentanoate. (2R,3S)-3-Isopropylmalate + NAD+ <=> (2S)-2-Isopropyl-3-oxosuccinate + NADH + H+ (R04426, EC 1.1.1.85). Catalysed by 3-isopropylmalate dehydrogenase: leuB (GBC03_25470). Then: 4-Methyl-2-oxopentanoate + CO2 <=> (2S)-2-Isopropyl-3-oxosuccinate (R01652). Non-enzymatic.

## Reaction sequence 15
1) Chorismate <=> Prephenate (R01715, EC 5.4.99.5). Catalysed by chorismate mutase / prephenate dehydratase: pheA (GBC03_10745); chorismate mutase / prephenate dehydrogenase: tyrA (GBC03_10740).
2) Prephenate <=> Phenylpyruvate. Prephenate <=> Phenylpyruvate + H2O + CO2 (R01373, EC 4.2.1.51). Catalysed by chorismate mutase / prephenate dehydratase: pheA.
3) Phenylpyruvate <=> L-Phenylalanine. L-Phenylalanine + 2-Oxoglutarate <=> Phenylpyruvate + L-Glutamate (R00694, EC 2.6.1.1, 2.6.1.57, 2.6.1.9). Catalysed by aspartate aminotransferase: GBC03_20865; histidinol-phosphate aminotransferase: hisC; aromatic-amino-acid transaminase: GBC03_06610.

## Reaction sequence 16
1) L-Serine <=> O-Acetyl-L-serine. L-Serine + Acetyl-CoA <=> O-Acetyl-L-serine + CoA (R00586, EC 2.3.1.30). Catalysed by serine O-acetyltransferase: cysE (GBC03_03675).
2) O-Acetyl-L-serine + Hydrogen sulfide <=> L-Cysteine. O-Acetyl-L-serine + Hydrogen sulfide <=> L-Cysteine + Acetate (R00897, EC 2.5.1.47). Catalysed by cysteine synthase: cysK (GBC03_11900), GBC03_23690.

## Reaction sequence 17 (genes listed for only part of it)
1) Dimethylallyl diphosphate + Isopentenyl diphosphate <=> Geranyl diphosphate. Dimethylallyl diphosphate + Isopentenyl diphosphate <=> Diphosphate + Geranyl diphosphate (R01658, EC 2.5.1.1). Catalysed by farnesyl diphosphate synthase: ispA (GBC03_23845).
2) Geranyl diphosphate + Isopentenyl diphosphate <=> trans,trans-Farnesyl diphosphate. Geranyl diphosphate + Isopentenyl diphosphate <=> Diphosphate + trans,trans-Farnesyl diphosphate (R02003, EC 2.5.1.10). Catalysed by farnesyl diphosphate synthase: ispA.
3) trans,trans-Farnesyl diphosphate + Isopentenyl diphosphate <=> Geranylgeranyl diphosphate. Reaction R02061. No gene is listed for this step.

## Reaction sequence 18 (genes listed for only part of it)
1) L-Aspartate <=> 4-Phospho-L-aspartate. Reaction R00480 (lysC, thrA, GBC03_05870), as in step 1 of reaction sequence 12.
2) 4-Phospho-L-aspartate <=> L-Aspartate 4-semialdehyde. Reaction R02291 (asd), as in step 2 of reaction sequence 12.
3) L-Aspartate 4-semialdehyde <=> (2S,4S)-4-Hydroxy-2,3,4,5-tetrahydrodipicolinate. L-Aspartate 4-semialdehyde + Pyruvate <=> (2S,4S)-4-Hydroxy-2,3,4,5-tetrahydrodipicolinate + H2O (R10147, EC 4.3.3.7). Catalysed by 4-hydroxy-tetrahydrodipicolinate synthase: dapA (GBC03_11605).
4) (2S,4S)-4-Hydroxy-2,3,4,5-tetrahydrodipicolinate <=> 2,3,4,5-Tetrahydrodipicolinate. 2,3,4,5-Tetrahydrodipicolinate + NAD+ + H2O <=> (2S,4S)-4-Hydroxy-2,3,4,5-tetrahydrodipicolinate + NADH + H+ (R04198, EC 1.17.1.8). Catalysed by 4-hydroxy-tetrahydrodipicolinate reductase: dapB (GBC03_25685). Alternatively: 2,3,4,5-Tetrahydrodipicolinate + NADP+ + H2O <=> (2S,4S)-4-Hydroxy-2,3,4,5-tetrahydrodipicolinate + NADPH + H+ (R04199, EC 1.17.1.8). Catalysed by 4-hydroxy-tetrahydrodipicolinate reductase: dapB.
5) 2,3,4,5-Tetrahydrodipicolinate <=> LL-2,6-Diaminoheptanedioate. Reaction R07613. No gene is listed for this step.
6) LL-2,6-Diaminoheptanedioate <=> meso-2,6-Diaminoheptanedioate (R02735, EC 5.1.1.7). Catalysed by diaminopimelate epimerase: dapF (GBC03_04895).
7) meso-2,6-Diaminoheptanedioate <=> L-Lysine. meso-2,6-Diaminoheptanedioate <=> L-Lysine + CO2 (R00451, EC 4.1.1.20). Catalysed by diaminopimelate decarboxylase: lysA (GBC03_09400).

## Reaction sequence 19 (genes listed for only part of it)
1) Ammonia <=> L-Glutamine. ATP + L-Glutamate + Ammonia <=> ADP + Orthophosphate + L-Glutamine (R00253, EC 6.3.1.2). Catalysed by glutamine synthetase: GBC03_05180.
2) L-Glutamine <=> Carbamoyl phosphate. 2 ATP + L-Glutamine + HCO3- + H2O <=> 2 ADP + Orthophosphate + L-Glutamate + Carbamoyl phosphate (R00575, EC 6.3.5.5). Catalysed by carbamoyl-phosphate synthase large subunit: carB (GBC03_25675); carbamoyl-phosphate synthase small subunit: carA (GBC03_25680).
3) Carbamoyl phosphate <=> L-Citrulline. Carbamoyl phosphate + L-Ornithine <=> Orthophosphate + L-Citrulline (R01398, EC 2.1.3.3). Catalysed by ornithine carbamoyltransferase: argF (GBC03_07785), argF (GBC03_07815).
4) L-Citrulline <=> N-(L-Arginino)succinate. ATP + L-Citrulline + L-Aspartate <=> AMP + Diphosphate + N-(L-Arginino)succinate (R01954, EC 6.3.4.5). Catalysed by argininosuccinate synthase: argG (GBC03_28040).
5) N-(L-Arginino)succinate <=> L-Arginine. N-(L-Arginino)succinate <=> Fumarate + L-Arginine (R01086, EC 4.3.2.1). Catalysed by argininosuccinate lyase: argH (GBC03_05970).
6) L-Arginine <=> CO2 + Ammonia. Reaction R13308. No gene is listed for this step.

## Reaction sequence 20 (genes listed for only part of it)
1) D-Glucose 1-phosphate <=> ADP-glucose. ATP + D-Glucose 1-phosphate <=> Diphosphate + ADP-glucose (R00948, EC 2.7.7.27). Catalysed by glucose-1-phosphate adenylyltransferase: glgC (GBC03_02810).
2) ADP-glucose <=> Amylose. ADP-glucose + Amylose <=> ADP + Amylose (R02421, EC 2.4.1.21). Catalysed by starch synthase: glgA (GBC03_02805).
3) Amylose <=> Starch (R02110, EC 2.4.1.18). Catalysed by 1,4-alpha-glucan branching enzyme: glgB (GBC03_02820).
4) Starch <=> Maltodextrin. Reaction R11261. No gene is listed for this step.
5) Maltodextrin <=> 1-alpha-D-[(1->4)-alpha-D-Glucosyl](n-1)-alpha-D-glucopyranoside. Reaction R01824. No gene is listed for this step.
6) 1-alpha-D-[(1->4)-alpha-D-Glucosyl](n-1)-alpha-D-glucopyranoside <=> alpha,alpha-Trehalose. Reaction R11256. No gene is listed for this step.

## Reaction sequence 21 (genes listed for only part of it)
1) D-Glucose 1-phosphate <=> dTDP-glucose. dTTP + D-Glucose 1-phosphate <=> Diphosphate + dTDP-glucose (R02328, EC 2.7.7.24). Catalysed by glucose-1-phosphate thymidylyltransferase: rfbA (GBC03_04795).
2) dTDP-glucose <=> dTDP-4-oxo-6-deoxy-D-glucose. dTDP-glucose <=> dTDP-4-oxo-6-deoxy-D-glucose + H2O (R06513, EC 4.2.1.46). Catalysed by dTDP-glucose 4,6-dehydratase: rffG (GBC03_04790).
3) dTDP-4-oxo-6-deoxy-D-glucose <=> dTDP-4-dehydro-beta-L-rhamnose. Reaction R06514. No gene is listed for this step.
4) dTDP-4-dehydro-beta-L-rhamnose <=> dTDP-L-rhamnose. Reaction R02777. No gene is listed for this step.

## Further reactions
3-Oxo-OPC8-CoA <=> OPC6-CoA. OPC6-CoA + Acetyl-CoA <=> CoA + 3-Oxo-OPC8-CoA (R07891, EC 2.3.1.16). Catalysed by acetyl-CoA acyltransferase: fadA (GBC03_05050), fadI (GBC03_12645).
3-Oxo-OPC6-CoA <=> OPC4-CoA. OPC4-CoA + Acetyl-CoA <=> CoA + 3-Oxo-OPC6-CoA (R07895, EC 2.3.1.16). Catalysed by acetyl-CoA acyltransferase: fadA, fadI.
3-Oxo-OPC4-CoA <=> (+)-7-Isojasmonic acid CoA. (+)-7-Isojasmonic acid CoA + Acetyl-CoA <=> CoA + 3-Oxo-OPC4-CoA (R07899, EC 2.3.1.16). Catalysed by acetyl-CoA acyltransferase: fadA, fadI.
Acetyl-CoA <=> Acetoacetyl-CoA. 2 Acetyl-CoA <=> CoA + Acetoacetyl-CoA (R00238, EC 2.3.1.16, 2.3.1.9). Catalysed by acetyl-CoA C-acetyltransferase: GBC03_02750, GBC03_09370, GBC03_13195; acetyl-CoA acyltransferase: fadA, fadI.
trans-Anhydromevalonate 5-phosphate <=> Isopentenyl phosphate. trans-Anhydromevalonate 5-phosphate <=> Isopentenyl phosphate + CO2 (R12895, EC 4.1.1.126). Catalysed by flavin prenyltransferase: GBC03_09835, GBC03_12760.
2-Phosphoglycolate <=> Glycolate. 2-Phosphoglycolate + H2O <=> Glycolate + Orthophosphate (R01334, EC 3.1.3.18). Catalysed by phosphoglycolate phosphatase: GBC03_02555.
Glycine <=> L-Serine. 5,10-Methylenetetrahydrofolate + Glycine + H2O <=> Tetrahydrofolate + L-Serine (R00945, EC 2.1.2.1). Catalysed by glycine hydroxymethyltransferase: GBC03_11280.
Hydroxypyruvate <=> D-Glycerate. D-Glycerate + NAD+ <=> Hydroxypyruvate + NADH + H+ (R01388, EC 1.1.1.81). Catalysed by glyoxylate/hydroxypyruvate/2-ketogluconate reductase: ghrB (GBC03_03450); glyoxylate/hydroxypyruvate reductase: ghrA (GBC03_20045).
Hydroxypyruvate <=> D-Glycerate. D-Glycerate + NADP+ <=> Hydroxypyruvate + NADPH + H+ (R01392, EC 1.1.1.79, 1.1.1.81). Catalysed by glyoxylate/hydroxypyruvate/2-ketogluconate reductase: ghrB; glyoxylate/hydroxypyruvate reductase: ghrA.
Glycine <=> Ammonia. Glycine + Tetrahydrofolate + NAD+ <=> 5,10-Methylenetetrahydrofolate + Ammonia + CO2 + NADH + H+ (R01221, EC 1.4.1.27). Catalysed by glycine cleavage system P protein (glycine dehydrogenase): gcvP (GBC03_08745); dihydrolipoyl dehydrogenase: lpdA (GBC03_25250); glycine cleavage system T protein (aminomethyltransferase): gcvT (GBC03_08735); glycine cleavage system H protein: gcvH (GBC03_08740).
3,4-Dihydroxy-L-phenylalanine <=> 4,5-seco-Dopa. 3,4-Dihydroxy-L-phenylalanine + Oxygen <=> 4,5-seco-Dopa (R08836, EC 1.13.11.-). Catalysed by 4,5-DOPA dioxygenase extradiol: ygiD (GBC03_27095).
D-Fructose 6-phosphate <=> D-Mannose 6-phosphate. D-Mannose 6-phosphate <=> D-Fructose 6-phosphate (R00772, EC 5.3.1.8). Catalysed by mannose-6-phosphate isomerase: manA (GBC03_17995).
D-Mannose 6-phosphate <=> D-Mannose 1-phosphate (R01818, EC 5.4.2.8). Catalysed by phosphomannomutase: cpsG (GBC03_13985), GBC03_14070.
D-Mannose 1-phosphate <=> GDP-mannose. GTP + D-Mannose 1-phosphate <=> Diphosphate + GDP-mannose (R00885, EC 2.7.7.13). Catalysed by mannose-1-phosphate guanylyltransferase: cpsB (GBC03_13980), GBC03_14060.
L-Galactose <=> L-Galactono-1,4-lactone. L-Galactose + NAD+ <=> L-Galactono-1,4-lactone + NADH + H+ (R07675, EC 1.1.1.122). Catalysed by D-threo-aldose 1-dehydrogenase: GBC03_03990.
Glycine <=> 5-Aminolevulinate. Succinyl-CoA + Glycine <=> 5-Aminolevulinate + CoA + CO2 (R00830, EC 2.3.1.37). Catalysed by 5-aminolevulinate synthase: hemA (GBC03_14640).
Anthraniloyl-CoA <=> 2-Methylquinolin-4-ol. Anthraniloyl-CoA + 2 Malonyl-CoA <=> 2-Methylquinolin-4-ol + 3 CO2 + 3 CoA (R12049, EC 2.3.1.-). Catalysed by acyl carrier protein: GBC03_03030, GBC03_20305.
Indoleglycerol phosphate <=> Indole. Indoleglycerol phosphate <=> Indole + D-Glyceraldehyde 3-phosphate (R02340, EC 4.2.1.20). Catalysed by tryptophan synthase alpha chain: trpA; tryptophan synthase beta chain: trpB.
L-Methionine <=> S-Adenosyl-L-methionine. Orthophosphate + Diphosphate + S-Adenosyl-L-methionine <=> ATP + L-Methionine + H2O (R00177, EC 2.5.1.6). Catalysed by S-adenosylmethionine synthetase: metK (GBC03_26060).
Prephenate <=> L-Arogenate. Oxaloacetate + L-Arogenate <=> L-Aspartate + Prephenate (R01731, EC 2.6.1.57). Catalysed by aromatic-amino-acid transaminase: GBC03_06610.
L-Ornithine <=> D-Ornithine (R00672, EC 5.1.1.12). Catalysed by ornithine racemase: GBC03_07780.
L-Arogenate <=> L-Phenylalanine. L-Arogenate <=> L-Phenylalanine + H2O + CO2 (R00691, EC 4.2.1.51). Catalysed by chorismate mutase / prephenate dehydratase: pheA.
L-Lysine <=> Cadaverine. L-Lysine <=> Cadaverine + CO2 (R00462, EC 4.1.1.18). Catalysed by lysine decarboxylase: ldcC (GBC03_24895).
L-Glutamate + L-Cysteine => gamma-L-Glutamyl-L-cysteine. ATP + L-Glutamate + L-Cysteine <=> ADP + Orthophosphate + gamma-L-Glutamyl-L-cysteine (R00894, EC 6.3.2.2). Catalysed by glutamate---cysteine ligase: gshA (GBC03_10130).
trans,trans-Farnesyl diphosphate <=> di-trans,poly-cis-Undecaprenyl diphosphate. trans,trans-Farnesyl diphosphate + 8 Isopentenyl diphosphate <=> di-trans,poly-cis-Undecaprenyl diphosphate + 8 Diphosphate (R06447, EC 2.5.1.31). Catalysed by undecaprenyl diphosphate synthase: ispU (GBC03_24955).
trans,trans-Farnesyl diphosphate <=> all-trans-Octaprenyl diphosphate. trans,trans-Farnesyl diphosphate + 5 Isopentenyl diphosphate <=> all-trans-Octaprenyl diphosphate + 5 Diphosphate (R09248, EC 2.5.1.90). Catalysed by octaprenyl-diphosphate synthase: ispB (GBC03_28160).
Acyl-carrier protein + Malonyl-CoA <=> Malonyl-[acyl-carrier protein]. Malonyl-CoA + Acyl-carrier protein <=> CoA + Malonyl-[acyl-carrier protein] (R01626, EC 2.3.1.39). Catalysed by [acyl-carrier-protein] S-malonyltransferase: fabD (GBC03_19750).
Acetyl-CoA <=> Malonyl-CoA. ATP + Acetyl-CoA + HCO3- <=> ADP + Orthophosphate + Malonyl-CoA (R00742, EC 6.4.1.2). Catalysed by acetyl-CoA carboxylase, biotin carboxylase subunit: accC (GBC03_28495); acetyl-CoA carboxylase carboxyl transferase subunit alpha: accA (GBC03_24900); acetyl-CoA carboxylase carboxyl transferase subunit beta: accD (GBC03_12735); acetyl-CoA carboxylase biotin carboxyl carrier protein: accB (GBC03_28490).
Acetate <=> Acetyl-CoA. ATP + Acetate + CoA <=> AMP + Diphosphate + Acetyl-CoA (R00235, EC 6.2.1.1). Catalysed by acetyl-CoA synthetase: acs (GBC03_06720).
Propanoyl-CoA + Acetyl-CoA <=> 2-Methylacetoacetyl-CoA. Propanoyl-CoA + Acetyl-CoA <=> CoA + 2-Methylacetoacetyl-CoA (R00927, EC 2.3.1.16). Catalysed by acetyl-CoA acyltransferase: fadA, fadI.
cis-beta-D-Glucosyl-2-hydroxycinnamate <=> cis-2-Hydroxycinnamate. cis-beta-D-Glucosyl-2-hydroxycinnamate + H2O <=> cis-2-Hydroxycinnamate + D-Glucose (R04998, EC 3.2.1.21). Catalysed by beta-glucosidase: bglX (GBC03_13705).
Acetaldehyde <=> Acetate. Acetaldehyde + NADP+ + H2O <=> Acetate + NADPH + H+ (R00711, EC 1.2.1.-). Catalysed by aldehyde dehydrogenase: GBC03_03590.
Malonyl-CoA <=> Dodecanoyl-[acyl-carrier protein]. Malonyl-CoA + Acetyl-CoA <=> Dodecanoyl-[acyl-carrier protein] (R11671). Catalysed by 3-oxoacyl-[acyl-carrier protein] reductase: fabG (GBC03_03090), GBC03_07090, GBC03_09035, fabG (GBC03_19745), GBC03_21325; enoyl-[acyl-carrier protein] reductase I: fabI (GBC03_16530); [acyl-carrier-protein] S-malonyltransferase: fabD.
L-Aspartate <=> Oxaloacetate. L-Aspartate + 2-Oxoglutarate <=> Oxaloacetate + L-Glutamate (R00355, EC 2.6.1.1). Catalysed by aspartate aminotransferase: GBC03_20865.
Oxaloacetate <=> Phosphoenolpyruvate. ATP + Oxaloacetate <=> ADP + Phosphoenolpyruvate + CO2 (R00341, EC 4.1.1.49). Catalysed by phosphoenolpyruvate carboxykinase (ATP): pckA (GBC03_02640).
Phosphoenolpyruvate + Glycerone <=> Pyruvate + Glycerone phosphate (R01012, EC 2.7.1.121). Catalysed by phosphoenolpyruvate---glycerone phosphotransferase subunit DhaK: dhaK (GBC03_01450), dhaK (GBC03_04680), GBC03_04700, dhaK (GBC03_15990), dhaK (GBC03_27465).
Pyruvate <=> Phosphoenolpyruvate. ATP + Pyruvate + H2O <=> AMP + Phosphoenolpyruvate + Orthophosphate (R00199, EC 2.7.9.2). Catalysed by pyruvate, water dikinase: ppsA (GBC03_18570).
Pyruvate <=> Phosphoenolpyruvate. ATP + Pyruvate <=> ADP + Phosphoenolpyruvate (R00200, EC 2.7.1.40). Catalysed by pyruvate kinase: pyk (GBC03_15485), pykF (GBC03_18410).
Pyruvate <=> Acetyl-CoA. Pyruvate + CoA + NAD+ <=> Acetyl-CoA + CO2 + NADH + H+ (R00209, EC 1.2.1.104). Catalysed by pyruvate dehydrogenase E1 component: aceE (GBC03_25260); dihydrolipoyl dehydrogenase: lpdA; pyruvate dehydrogenase E2 component (dihydrolipoyllysine-residue acetyltransferase): aceF (GBC03_25255).
Pyruvate <=> Acetyl-CoA. 2 Reduced ferredoxin + Acetyl-CoA + CO2 + 2 H+ <=> 2 Oxidized ferredoxin + Pyruvate + CoA (R01196, EC 1.2.7.1). Catalysed by pyruvate-ferredoxin/flavodoxin oxidoreductase: nifJ (GBC03_16805).
4-Coumarate <=> 4-Hydroxystyrene. 4-Coumarate <=> 4-Hydroxystyrene + CO2 (R02952, EC 4.1.1.102). Catalysed by flavin prenyltransferase: GBC03_09835, GBC03_12760.
Sinapyl alcohol <=> Syringyl lignin (R03919, EC 1.11.1.21). Catalysed by catalase-peroxidase: katG (GBC03_05890).
L-Tyrosine <=> 3-(4-Hydroxyphenyl)pyruvate. L-Tyrosine + 2-Oxoglutarate <=> 3-(4-Hydroxyphenyl)pyruvate + L-Glutamate (R00734, EC 2.6.1.1, 2.6.1.57, 2.6.1.9). Catalysed by aspartate aminotransferase: GBC03_20865; histidinol-phosphate aminotransferase: hisC; aromatic-amino-acid transaminase: GBC03_06610.
Coniferyl alcohol <=> Guaiacyl lignin (R02596, EC 1.11.1.21). Catalysed by catalase-peroxidase: katG.
4-Coumaryl alcohol <=> p-Hydroxyphenyl lignin (R04007, EC 1.11.1.21). Catalysed by catalase-peroxidase: katG.
Dimethylallyl diphosphate <=> tRNA containing 6-isopentenyladenosine. Dimethylallyl diphosphate + tRNA adenine <=> Diphosphate + tRNA containing 6-isopentenyladenosine (R01122, EC 2.5.1.75). Catalysed by tRNA dimethylallyltransferase: miaA (GBC03_07325).
Dimethylallyl diphosphate <=> 1-Hydroxy-2-methyl-2-butenyl 4-diphosphate. Dimethylallyl diphosphate + 2 Oxidized ferredoxin + H2O <=> 1-Hydroxy-2-methyl-2-butenyl 4-diphosphate + 2 Reduced ferredoxin + 2 H+ (R08210, EC 1.17.7.4). Catalysed by 4-hydroxy-3-methylbut-2-en-1-yl diphosphate reductase: ispH.
Menaquinone <=> Menaquinol. Menaquinone + H+ + NADH <=> Menaquinol + NAD+ (R02964, EC 1.6.5.2). Catalysed by NAD(P)H dehydrogenase (quinone): wrbA (GBC03_20115); NAD(P)H dehydrogenase (quinone): GBC03_07465.
Isochorismate <=> (2S,3S)-2,3-Dihydro-2,3-dihydroxybenzoate. Isochorismate + H2O <=> (2S,3S)-2,3-Dihydro-2,3-dihydroxybenzoate + Pyruvate (R03037, EC 3.3.2.1). Catalysed by bifunctional isochorismate lyase / aryl carrier protein: GBC03_22955.
(2S,3S)-2,3-Dihydro-2,3-dihydroxybenzoate <=> 2,3-Dihydroxybenzoate. (2S,3S)-2,3-Dihydro-2,3-dihydroxybenzoate + NAD+ <=> 2,3-Dihydroxybenzoate + NADH + H+ (R01505, EC 1.3.1.28). Catalysed by 2,3-dihydro-2,3-dihydroxybenzoate dehydrogenase: dhbA (GBC03_22950).
2,3-Dihydroxybenzoate <=> Enterochelin. 6 ATP + 3 2,3-Dihydroxybenzoate + 3 L-Serine <=> Enterochelin + 6 AMP + 6 Diphosphate (R07644, EC 6.3.2.14). Catalysed by bifunctional isochorismate lyase / aryl carrier protein: GBC03_22955; enterobactin synthetase component D / holo-[acyl-carrier protein] synthase: entD (GBC03_23020); 2,3-dihydroxybenzoate---[aryl-carrier protein] ligase: entE (GBC03_22960); L-serine---[L-seryl-carrier protein] ligase: entF (GBC03_23000).
Phylloquinol <=> Phylloquinone. Phylloquinone + NADH + H+ <=> Phylloquinol + NAD+ (R03816, EC 1.6.5.2). Catalysed by NAD(P)H dehydrogenase (quinone): wrbA; NAD(P)H dehydrogenase (quinone): GBC03_07465.
Diacetyl <=> (S)-Acetoin. Diacetyl + NADH + H+ <=> (S)-Acetoin + NAD+ (R09078, EC 1.1.1.304). Catalysed by meso-butanediol dehydrogenase / (S,S)-butanediol dehydrogenase / diacetyl reductase: GBC03_23065.
L-Valine <=> 3-Methyl-2-oxobutanoic acid. L-Valine + Pyruvate <=> 3-Methyl-2-oxobutanoic acid + L-Alanine (R01215, EC 2.6.1.66). Catalysed by valine--pyruvate aminotransferase: avtA (GBC03_03545); alanine-synthesizing transaminase: GBC03_12900.
2-Oxoglutarate <=> Succinyl-CoA. 2-Oxoglutarate + CoA + NAD+ <=> Succinyl-CoA + CO2 + NADH + H+ (R08549, EC 1.2.1.105). Catalysed by 2-oxoglutarate dehydrogenase E1 component: sucA (GBC03_22370); dihydrolipoyl dehydrogenase: lpdA; 2-oxoglutarate dehydrogenase E2 component (dihydrolipoamide succinyltransferase): odhB (GBC03_22365).
L-Glutamate <=> 2-Oxoglutarate. 2 L-Glutamate + NADP+ <=> L-Glutamine + 2-Oxoglutarate + NADPH + H+ (R00114, EC 1.4.1.13). Catalysed by glutamate synthase (NADPH) large chain: gltB (GBC03_28285); glutamate synthase (NADPH) small chain: GBC03_28290.
L-Glutamate <=> L-Glutamyl 5-phosphate. ATP + L-Glutamate <=> ADP + L-Glutamyl 5-phosphate (R00239, EC 2.7.2.11). Catalysed by glutamate 5-kinase: proB (GBC03_24595).
L-Glutamate <=> N-Acetyl-L-glutamate. Acetyl-CoA + L-Glutamate <=> CoA + N-Acetyl-L-glutamate (R00259, EC 2.3.1.1). Catalysed by amino-acid N-acetyltransferase: GBC03_09515.
N-Acetyl-L-glutamate <=> N-Acetyl-L-glutamate 5-phosphate. ATP + N-Acetyl-L-glutamate <=> ADP + N-Acetyl-L-glutamate 5-phosphate (R02649, EC 2.7.2.8). Catalysed by acetylglutamate kinase: argB (GBC03_05965).
Uroporphyrinogen I <=> Coproporphyrinogen I. Uroporphyrinogen I <=> Coproporphyrinogen I + 4 CO2 (R04972, EC 4.1.1.37). Catalysed by uroporphyrinogen decarboxylase: hemE.
Heme <=> Heme O. Heme + H2O + trans,trans-Farnesyl diphosphate <=> Heme O + Diphosphate (R07411, EC 2.5.1.141). Catalysed by heme o synthase: cyoE (GBC03_23785).
3-Phospho-D-glycerate <=> 3-Phospho-D-glyceroyl phosphate. ATP + 3-Phospho-D-glycerate <=> ADP + 3-Phospho-D-glyceroyl phosphate (R01512, EC 2.7.2.3). Catalysed by phosphoglycerate kinase: GBC03_25970.
3-Phospho-D-glycerate <=> 3-Phosphonooxypyruvate. 3-Phospho-D-glycerate + NAD+ <=> 3-Phosphonooxypyruvate + NADH + H+ (R01513, EC 1.1.1.95). Catalysed by D-3-phosphoglycerate dehydrogenase / 2-oxoglutarate reductase: serA (GBC03_08695).
L-Serine <=> Pyruvate. L-Serine <=> Pyruvate + Ammonia (R00220, EC 4.3.1.17, 4.3.1.19). Catalysed by L-serine dehydratase: GBC03_09635, sdaA (GBC03_15695), tdcG (GBC03_27710); threonine dehydratase: ilvA (GBC03_04650), tdcB (GBC03_27730).
L-Serine <=> O-Phospho-L-serine. O-Phospho-L-serine + H2O <=> L-Serine + Orthophosphate (R00582, EC 3.1.3.3). Catalysed by phosphoserine phosphatase: GBC03_08665.
O-Phospho-L-serine <=> 3-Phosphonooxypyruvate. O-Phospho-L-serine + 2-Oxoglutarate <=> 3-Phosphonooxypyruvate + L-Glutamate (R04173, EC 2.6.1.52). Catalysed by phosphoserine aminotransferase: serC (GBC03_20965).
L-Cystathionine <=> L-Homocysteine. L-Cystathionine + H2O <=> L-Homocysteine + Ammonia + Pyruvate (R01286, EC 4.4.1.13). Catalysed by cysteine-S-conjugate beta-lyase: metC (GBC03_08300), metC (GBC03_26955); cysteine-S-conjugate beta-lyase: GBC03_16055, GBC03_18015.
L-Homocysteine <=> L-Methionine. 5-Methyltetrahydrofolate + L-Homocysteine <=> Tetrahydrofolate + L-Methionine (R00946, EC 2.1.1.13). Catalysed by 5-methyltetrahydrofolate--homocysteine methyltransferase: metH (GBC03_06315).
2-(2'-Methylthio)ethylmalic acid <=> 3-(2'-Methylthio)ethylmalic acid (R08620, EC 4.2.1.170). Catalysed by 3-isopropylmalate/(R)-2-methylmalate dehydratase large subunit: leuC.
2-Oxo-5-methylthiopentanoic acid <=> Homomethionine. 2-Oxo-5-methylthiopentanoic acid + L-Amino acid <=> Homomethionine + 2-Oxo acid (R08622, EC 2.6.1.-). Catalysed by branched-chain amino acid aminotransferase: ilvE.
L-Homocysteine <=> L-Methionine. 5-Methyltetrahydropteroyltri-L-glutamate + L-Homocysteine <=> Tetrahydropteroyltri-L-glutamate + L-Methionine (R04405, EC 2.1.1.14). Catalysed by 5-methyltetrahydropteroyltriglutamate--homocysteine methyltransferase: metE (GBC03_04980).
D-Glycerate <=> 2-Phospho-D-glycerate. D-Glycerate + ATP <=> 2-Phospho-D-glycerate + ADP (R08572, EC 2.7.1.165). Catalysed by glycerate 2-kinase: GBC03_09690, garK (GBC03_27745).
2-Phospho-D-glycerate <=> Phosphoenolpyruvate. 2-Phospho-D-glycerate <=> Phosphoenolpyruvate + H2O (R00658, EC 4.2.1.11). Catalysed by enolase 1/2/3: GBC03_09730.
2-Phospho-D-glycerate <=> 3-Phospho-D-glycerate (R01518, EC 5.4.2.11, 5.4.2.12). Catalysed by 2,3-bisphosphoglycerate-dependent phosphoglycerate mutase: gpmA (GBC03_21845); 2,3-bisphosphoglycerate-independent phosphoglycerate mutase: gpmM (GBC03_03700); 2,3-bisphosphoglycerate-dependent phosphoglycerate mutase: gpmB (GBC03_25895).
Ammonia <=> Carbamoyl phosphate. ATP + Ammonia + HCO3- <=> ADP + Carbamoyl phosphate + H2O (R00150, EC 2.7.2.2). Catalysed by carbamate kinase: arcC (GBC03_07790), arcC (GBC03_08885), GBC03_09290, GBC03_25960.
Ammonia <=> L-Glutamine. L-Glutamine + H2O <=> L-Glutamate + Ammonia (R00256, EC 3.5.1.2, 6.3.5.5). Catalysed by glutaminase: glsB (GBC03_17640), glsA (GBC03_22005); carbamoyl-phosphate synthase large subunit: carB; carbamoyl-phosphate synthase small subunit: carA.
L-Proline <=> (S)-1-Pyrroline-5-carboxylate. L-Proline + NAD+ <=> (S)-1-Pyrroline-5-carboxylate + NADH + H+ (R01248, EC 1.5.1.2). Catalysed by pyrroline-5-carboxylate reductase: proC (GBC03_24070).
L-Proline <=> (S)-1-Pyrroline-5-carboxylate. L-Proline + NADP+ <=> (S)-1-Pyrroline-5-carboxylate + NADPH + H+ (R01251, EC 1.5.1.2). Catalysed by pyrroline-5-carboxylate reductase: proC.
L-Proline <=> (S)-1-Pyrroline-5-carboxylate. L-Proline + Quinone <=> (S)-1-Pyrroline-5-carboxylate + Hydroquinone (R01253, EC 1.5.5.2). Catalysed by RHH-type transcriptional regulator, proline utilization regulon repressor / proline dehydrogenase / delta 1-pyrroline-5-carboxylate dehydrogenase: putA (GBC03_20095).
ATP + Glycerol <=> ADP + sn-Glycerol 3-phosphate (R00847, EC 2.7.1.30). Catalysed by glycerol kinase: glpK (GBC03_05785), GBC03_23040.
Links Glycerol and Glycerone. Glycerol + NAD+ <=> Glycerone + NADH + H+ (R01034, EC 1.1.1.6). Catalysed by glycerol dehydrogenase: GBC03_00005, GBC03_00020, GBC03_02775, GBC03_05900, GBC03_27415.
Phosphatidate <=> CDP-diacylglycerol. CDP-diacylglycerol + H2O <=> CMP + Phosphatidate (R01797, EC 3.6.1.26). Catalysed by CDP-diacylglycerol pyrophosphatase: GBC03_05725.
CDP-diacylglycerol <=> Phosphatidylserine. CDP-diacylglycerol + L-Serine <=> CMP + Phosphatidylserine (R01800, EC 2.7.8.8). Catalysed by CDP-diacylglycerol---serine O-phosphatidyltransferase: pssA (GBC03_10815).
Phosphatidylserine <=> Phosphatidylethanolamine. Phosphatidylserine <=> Phosphatidylethanolamine + CO2 (R02055, EC 4.1.1.65). Catalysed by phosphatidylserine decarboxylase: psd (GBC03_07270).
Phosphatidate <=> CDP-diacylglycerol. CTP + Phosphatidate <=> Diphosphate + CDP-diacylglycerol (R01799, EC 2.7.7.41). Catalysed by phosphatidate cytidylyltransferase: cdsA (GBC03_24950).
Phosphatidate <=> 1-Acyl-sn-glycerol 3-phosphate. Phosphatidate + CoA <=> 1-Acyl-sn-glycerol 3-phosphate + Acyl-CoA (R02241, EC 2.3.1.51). Catalysed by 1-acyl-sn-glycerol-3-phosphate acyltransferase: plsC (GBC03_26995).
1,2-Diacyl-sn-glycerol <=> Phosphatidate. ATP + 1,2-Diacyl-sn-glycerol <=> ADP + Phosphatidate (R02240, EC 2.7.1.107). Catalysed by diacylglycerol kinase (ATP): GBC03_06540.
Phosphatidylcholine <=> (9Z,12Z,15Z)-Octadecatrienoic acid. Phosphatidylcholine + H2O <=> 1-Acyl-sn-glycero-3-phosphocholine + (9Z,12Z,15Z)-Octadecatrienoic acid (R07859, EC 3.1.1.4). Catalysed by phospholipase A1/A2: pldA (GBC03_04940).
Phosphatidylcholine <=> (9Z,12Z,15Z)-Octadecatrienoic acid. Phosphatidylcholine + H2O <=> 2-Acyl-sn-glycero-3-phosphocholine + (9Z,12Z,15Z)-Octadecatrienoic acid (R07860, EC 3.1.1.32). Catalysed by phospholipase A1/A2: pldA.
ADP <=> ATP. ATP + NDP <=> ADP + Nucleoside triphosphate (R00331, EC 2.7.4.6). Catalysed by nucleoside-diphosphate kinase: GBC03_11445.
L-Glutamate 5-semialdehyde <=> L-Glutamyl 5-phosphate. L-Glutamate 5-semialdehyde + Orthophosphate + NADP+ <=> L-Glutamyl 5-phosphate + NADPH + H+ (R03313, EC 1.2.1.41). Catalysed by glutamate-5-semialdehyde dehydrogenase: proA (GBC03_24590).
N-Acetyl-L-glutamate 5-semialdehyde <=> N-Acetyl-L-glutamate 5-phosphate. N-Acetyl-L-glutamate 5-semialdehyde + Orthophosphate + NADP+ <=> N-Acetyl-L-glutamate 5-phosphate + NADPH + H+ (R03443, EC 1.2.1.38). Catalysed by N-acetyl-gamma-glutamyl-phosphate reductase: argC (GBC03_05960).
L-Ornithine <=> Putrescine. L-Ornithine <=> Putrescine + CO2 (R00670, EC 4.1.1.17). Catalysed by ornithine decarboxylase: speF (GBC03_22495), speC (GBC03_26170).
S-Adenosylmethioninamine + Putrescine <=> Spermidine. S-Adenosylmethioninamine + Putrescine <=> 5'-Methylthioadenosine + Spermidine (R01920, EC 2.5.1.16). Catalysed by spermidine synthase: speE (GBC03_25180).
sn-Glycerol 3-phosphate <=> Glycerone phosphate. sn-Glycerol 3-phosphate + NAD+ <=> Glycerone phosphate + NADH + H+ (R00842, EC 1.1.1.94). Catalysed by glycerol-3-phosphate dehydrogenase (NAD(P)+): gpsA (GBC03_03680).

The pathway described above: Biosynthesis of secondary metabolites - Citrobacter telavivensis
KEGG pathway ctel01110
